YL45 (AGStecher/OMM12-Resource): peptidoglycan recycling II
Organism: Turicimonas muris
9 reactions and 2 genes.

1. chitobiose N-acetylglucosaminohydrolase (rxn00016_c0), EC 3.2.1.52, 3.2.1.29, 3.2.1.30
   H2O + Chitobiose -> 2 N-Acetyl-D-glucosamine  (cytosol)
   Genes: QQQ96644_1
   KEGG R00022, R06141; MetaNetX MNXR95628

2. beta-D-Galactosyl-1,4-beta-D-glucosylceramide N-acetylhexosaminohydrolase (rxn02495_c0), EC 3.2.1.52, 3.2.1.29, 3.2.1.30
   H2O + GA2 -> N-Acetyl-D-chondrosamine + LacCer  (cytosol)
   Genes: QQQ96644_1
   KEGG R03492, R06001; MetaNetX MNXR108207

3. N-Acetylmuramoyl-Ala amidohydrolase (rxn02875_c0), EC 3.5.1.28, 3.4.19.10
   H2O + N-Acetylmuramoyl-Ala <-> L-Alanine + N-Acetyl-D-muramoate  (cytosol)
   Genes: QQQ96303_1

4. Trihexosylceramide N-acetylhexosaminohydrolase (rxn02922_c0), EC 3.2.1.52, 3.2.1.29, 3.2.1.30
   H2O + Globoside -> N-Acetyl-D-chondrosamine + Trihexosylceramide  (cytosol)
   Genes: QQQ96644_1
   KEGG R04184, R05963; MetaNetX MNXR108717

5. N-Acetyl-D-galactosaminyl-(N-acetylneuraminyl)-D-galactosyl-D- glucosylceramide N-acetylhexosaminohydrolase (rxn06737_c0), EC 3.2.1.52, 3.2.1.29, 3.2.1.30
   H2O + GM2 -> N-Acetyl-D-chondrosamine + GM3  (cytosol)
   Genes: QQQ96644_1
   KEGG R04586, R06004; MetaNetX MNXR108983

6. chitobiose N-acetylglucosaminohydrolase (rxn15005_c0), EC 3.2.1.52, 3.2.1.29, 3.2.1.30
   H2O + Chitobiose -> 2 N-Acetyl-beta-D-glucosamine  (cytosol)
   Genes: QQQ96644_1

7. beta-D-Galactosyl-1,4-beta-D-glucosylceramide N-acetylhexosaminohydrolase (rxn15406_c0), EC 3.2.1.52, 3.2.1.29, 3.2.1.30
   H2O + GA2 -> LacCer + N-Acetyl-beta-D-galactosamine  (cytosol)
   Genes: QQQ96644_1

8. Trihexosylceramide N-acetylhexosaminohydrolase (rxn15451_c0), EC 3.2.1.52, 3.2.1.29, 3.2.1.30
   H2O + Globoside -> Trihexosylceramide + N-Acetyl-beta-D-galactosamine  (cytosol)
   Genes: QQQ96644_1

9. N-Acetyl-D-galactosaminyl-(N-acetylneuraminyl)-D-galactosyl-D- glucosylceramide N-acetylhexosaminohydrolase (rxn15478_c0), EC 3.2.1.52, 3.2.1.29, 3.2.1.30
   H2O + GM2 -> GM3 + N-Acetyl-beta-D-galactosamine  (cytosol)
   Genes: QQQ96644_1

Genes: QQQ96644_1, QQQ96303_1